148942.549 (emmamglass/PATHGENN): Terpenoid backbone biosynthesis
Organism: Streptococcus equi subsp. equi
12 reactions and 10 genes.
The model file names no subsystems; reactions are grouped by the subsystem or pathway that their identifiers have in BiGG, VMH, KEGG or MetaCyc, so a group may be only a fragment of its pathway.
Gene identifiers with a prefix, such as sth:STH1670, appear to be sequence matches in KEGG and can belong to other species.

1. (E)-4-hydroxy-3-methylbut-2-en-1-yl diphosphate reductase, EC 1.17.1.2
   1-Hydroxy-2-methyl-2-butenyl 4-diphosphate + NADH + H+ -> H2O + NAD + DMAPP  (cytosol)
   Genes: sth:STH1670

2. Isopentenylpyrophosphate Isomerase, EC 5.3.3.2
   Isopentenyldiphosphate <-> DMAPP  (cytosol)
   Genes: ment:CS528_02650 or seu:SEQ_1107

3. (2E,6E)-farnesyl diphosphate synthetase, EC 2.5.1.1
   Isopentenyldiphosphate + DMAPP -> PPi + H+ + Geranyldiphosphate  (cytosol)
   Genes: sezo:SeseC_00747

4. (2E,6E)-farnesyl diphosphate synthase, EC 2.5.1.10
   Geranyldiphosphate + Isopentenyldiphosphate -> Farnesyldiphosphate + PPi + H+  (cytosol)
   Genes: sezo:SeseC_00747

5. Trans,Trans-Farnesyl-Diphosphate:Isopentenyl-Diphosphate Farnesyltranstransferase, EC 2.5.1.29
   Isopentenyldiphosphate + Farnesyldiphosphate -> Geranylgeranyl diphosphate + PPi + H+  (cytosol)
   Genes: sezo:SeseC_00747

6. (E)-4-hydroxy-3-methylbut-2-en-1-yl diphosphate reductase, EC 1.17.1.2
   NADPH + H+ + 1-Hydroxy-2-methyl-2-butenyl 4-diphosphate -> H2O + NADP + Isopentenyldiphosphate  (cytosol)
   Genes: sth:STH1670

7. Di-Trans,Poly-Cis-Decaprenyl-Diphosphate:Isopentenyl-Diphosphate, EC 2.5.1.31
   trans,trans,cis-Geranylgeranyl diphosphate + 7 Isopentenyldiphosphate -> 7 PPi + 7 H+ + Bactoprenyl diphosphate  (cytosol)
   Genes: seq:SZO_01990

8. 1-Deoxy-D-xylulose-5-phosphate isomeroreductase, EC 1.1.1.267
   2-C-methyl-D-erythritol4-phosphate + NADP <-> 1-deoxy-D-xylulose5-phosphate + NADPH + H+  (cytosol)
   Genes: psim:KR76_10670

9. Cdp-Me Kinase, EC 2.7.1.148
   4--cytidine5-diphospho-2-C-methyl-D-erythritol + ATP <-> 2-phospho-4--cytidine5-diphospho-2-C-methyl-D-erythritol + ADP + H+  (cytosol)
   Genes: sez:Sez_0102

10. Atp:(R)-5-Phosphomevalonate Phosphotransferase, EC 2.7.4.2
   5-phosphomevalonate + ATP + H+ <-> ADP + 5-diphosphomevalonate  (cytosol)
   Genes: seq:SZO_08850

11. Atp:(R)-5-Diphosphomevalonate Carboxy-Lyase (Adding Atp; Isopentenyl-Diphosphate-Forming), EC 4.1.1.33
   5-diphosphomevalonate + ATP -> Isopentenyldiphosphate + ADP + Phosphate + CO2  (cytosol)
   Genes: sez:Sez_1083

12. Hydroxymethylglutaryl-Coa Reductase, EC 1.1.1.88
   Mevalonic acid + 2 NAD + CoA <-> 2 NADH + 2 H+ + HMG-CoA  (cytosol)
   Genes: seu:SEQ_1108